Riboflavin metabolism in Bacteroides cellulosilyticus
Subsystem of KBase model GCF_001318345.1, a genome-scale metabolic model of Bacteroides cellulosilyticus. It holds 9 reactions and 5 genes.
The model file names no subsystems; reactions are grouped by the subsystem or pathway that their identifiers have in BiGG, VMH, KEGG or MetaCyc, so a group may be only a fragment of its pathway.

1. D-ribulose 5-phosphate formate-lyase (L-3,4-dihydroxybutan-2-one 4-phosphate-forming) (rxn05040_c0), EC 4.1.99.12
   D-Ribulose5-phosphate => Formate + H+ + 3-4-dihydroxy-2-butanone4-phosphate  (cytosol)
   Genes: BcellWH2_RS09390
   KEGG R07281

2. 5-amino-6-(D-ribitylamino)uracil butanedionetransferase (rxn03080_c0), EC 2.5.1.78
   4--1-D-Ribitylamino-5-aminouracil + 3-4-dihydroxy-2-butanone4-phosphate <=> 2 H2O + Phosphate + H+ + 6-7-Dimethyl-8--1-D-ribityllumazine  (cytosol)
   Genes: BcellWH2_RS20370
   KEGG R04457

3. 6,7-Dimethyl-8-(1-D-ribityl)lumazine:6,7-dimethyl-8-(1-D-ribityl)lumazine 2,3-butanediyltransferase (rxn00048_c0), EC 2.5.1.9
   H+ + 2 6-7-Dimethyl-8--1-D-ribityllumazine => Riboflavin + 4--1-D-Ribitylamino-5-aminouracil  (cytosol)
   Genes: BcellWH2_RS24740
   KEGG R00066

4. ATP:riboflavin 5'-phosphotransferase (rxn00392_c0), EC 2.7.1.26
   ATP + Riboflavin <=> ADP + FMN + H+  (cytosol)
   Genes: BcellWH2_RS15845
   KEGG R00549

5. ATP:FMN adenylyltransferase (rxn00122_c0), EC 2.7.7.2
   ATP + FMN => PPi + FAD  (cytosol)
   Genes: BcellWH2_RS15845
   KEGG R00161

6. GTP 7,8-8,9-dihydrolase (diphosphate-forming) (rxn00300_c0), EC 3.5.4.25
   3 H2O + GTP => PPi + Formate + 3 H+ + 2,5-Diamino-6-(5'-phosphoribosylamino)-4-pyrimidineone  (cytosol)
   Genes: BcellWH2_RS09390
   KEGG R00425

7. 2,5-Diamino-6-hydroxy-4-(5-phosphoribosylamino)-pyrimidine 2-aminohydrolase (rxn02475_c0), EC 3.5.4.26
   H2O + H+ + 2,5-Diamino-6-(5'-phosphoribosylamino)-4-pyrimidineone => NH3 + 5-Amino-6--5-phosphoribosylaminouracil  (cytosol)
   Genes: BcellWH2_RS10315
   KEGG R03459

8. 5-amino-6-(5-phosphoribitylamino)uracil:NADP+ 1'-oxidoreductase (rxn02474_c0), EC 1.1.1.193
   NADP + 5-Amino-6--5-phosphoribitylaminouracil <=> NADPH + H+ + 5-Amino-6--5-phosphoribosylaminouracil  (cytosol)
   Genes: BcellWH2_RS10315
   KEGG R03458

9. pyrimidine phosphatase (rxn05039_c0), EC 3.1.3.-, 3.1.3.104
   H2O + 5-Amino-6--5-phosphoribitylaminouracil => Phosphate + 4--1-D-Ribitylamino-5-aminouracil  (cytosol)
   KEGG R07280